One subsystem of AGORA2 Enterococcus faecalis ERV62, a genome-scale metabolic model of Enterococcus faecalis ERV62, version 2.01: 22 reactions and 19 genes.

1. Carbamoyl-Phosphate Synthase (Glutamine-Hydrolysing), EC 6.3.5.5
   2 ATP + L-glutamine + H2O + Bicarbonate -> 2 ADP + Carbamoyl phosphate + L-glutamate + 2 H+ + phosphate  (cytosol)
   Genes: 1134792.3.756_1.peg or 1134792.3.757_4.peg

2. aspartate carbamoyltransferase, EC 2.1.3.2
   L-aspartate + Carbamoyl phosphate -> N-Carbamoyl-L-aspartate + H+ + phosphate  (cytosol)
   Genes: 1134792.3.759_5.peg

3. Dihydroorotase, EC 3.5.2.3
   (S)-dihydroorotate + H2O <-> N-Carbamoyl-L-aspartate + H+  (cytosol)
   Genes: 1134792.3.758_6.peg

4. CTP Synthase (Glutamine), EC 6.3.4.2
   ATP + L-glutamine + H2O + UTP -> ADP + CTP + L-glutamate + 2 H+ + phosphate  (cytosol)
   Genes: 1134792.3.1511_19.peg

5. Fumarate dependent DHORD, EC 1.3.98.1
   (S)-dihydroorotate + Fumarate -> Orotate + Succinate  (cytosol)
   Genes: 1134792.3.1141_9.peg or 1134792.3.1941_8.peg

6. Orotidine-5-phosphate pyrophosphate phosphoribosyltransferase, EC 2.4.2.10
   Orotate + 5-Phospho-alpha-D-ribose 1-diphosphate -> Orotidine 5-phosphate + Diphosphate  (cytosol)
   Genes: 1134792.3.752_13.peg

7. Orotidine-5-Phosphate Decarboxylase, EC 4.1.1.23
   H+ + Orotidine 5-phosphate -> CO2 + UMP  (cytosol)
   Genes: 1134792.3.753_14.peg

8. Uridine Kinase (ATP:Uridine), EC 2.7.1.213, 2.7.1.48
   ATP + Uridine -> ADP + H+ + UMP  (cytosol)
   Genes: HMPREF1335_RS14910 or WP_002355702.1

9. cytidine kinase (dCTP:Cytidine), EC 2.7.1.48
   Cytidine + dCTP -> CMP + dCDP + H+  (cytosol)
   Genes: HMPREF1335_RS14910

10. cytidine kinase (dUTP:Cytidine), EC 2.7.1.48
   Cytidine + dUTP -> CMP + dUDP + H+  (cytosol)
   Genes: HMPREF1335_RS14910

11. cytidine kinase (dATP:Cytidine), EC 2.7.1.48
   Cytidine + dATP -> CMP + dADP + H+  (cytosol)
   Genes: HMPREF1335_RS14910

12. cytidine kinase (dGTP:Cytidine), EC 2.7.1.48
   Cytidine + dGTP -> CMP + dGDP + H+  (cytosol)
   Genes: HMPREF1335_RS14910

13. cytidine kinase (dTTP:Cytidine), EC 2.7.1.48
   Cytidine + dTTP -> CMP + dTDP + H+  (cytosol)
   Genes: HMPREF1335_RS14910

14. uridine kinase (GTP:Uridine), EC 2.7.1.48
   GTP + Uridine -> GDP + H+ + UMP  (cytosol)
   Genes: HMPREF1335_RS14910 or WP_002355702.1

15. uridine kinase (ITP:Uridine), EC 2.7.1.48
   ITP(3-) + Uridine -> H+ + IDP(3-) + UMP  (cytosol)
   Genes: HMPREF1335_RS14910 or WP_002355702.1

16. uridine kinase (UTP:Uridine), EC 2.7.1.48
   Uridine + UTP -> H+ + UDP + UMP  (cytosol)
   Genes: HMPREF1335_RS14910

17. uridine kinase (dCTP:Uridine), EC 2.7.1.48
   dCTP + Uridine -> dCDP + H+ + UMP  (cytosol)
   Genes: HMPREF1335_RS14910

18. uridine kinase (dUTP:Uridine), EC 2.7.1.48
   dUTP + Uridine -> dUDP + H+ + UMP  (cytosol)
   Genes: HMPREF1335_RS14910

19. uridine kinase (dATP:Uridine), EC 2.7.1.48
   dATP + Uridine -> dADP + H+ + UMP  (cytosol)
   Genes: HMPREF1335_RS14910

20. uridine kinase (dGTP:Uridine), EC 2.7.1.48
   dGTP + Uridine -> dGDP + H+ + UMP  (cytosol)
   Genes: HMPREF1335_RS14910

21. uridine kinase (dTTP:Uridine), EC 2.7.1.48
   dTTP + Uridine -> dTDP + H+ + UMP  (cytosol)
   Genes: HMPREF1335_RS14910

22. yUMP synthetase, EC 4.2.1.70
   alpha-D-Ribose 5-phosphate + uracil <-> H2O + Pseudouridine 5-phosphate  (cytosol)
   Genes: ((HMPREF1335_RS17270 or HMPREF1335_RS15930 or WP_010715458.1) and HMPREF1335_RS12225) or (unknown gene and HMPREF1335_RS07610 and unknown gene and HMPREF1335_RS18955 and unknown gene and (WP_002357624.1 or HMPREF1335_RS06745))

Subsystem: Pyrimidine synthesis